155615.5 (emmamglass/PATHGENN): Valine, leucine and isoleucine biosynthesis
Organism: Fusobacterium nucleatum
3 reactions and 1 gene.
The model file names no subsystems; reactions are grouped by the subsystem or pathway that their identifiers have in BiGG, VMH, KEGG or MetaCyc, so a group may be only a fragment of its pathway.
Identifiers like bks:BBKW_1024 are KEGG genes, often of other species, which seem to stand in for this genome's matching genes.

1. Valine--Pyruvate Aminotransferase, EC 2.6.1.66
   L-Valine + Pyruvate <-> 3-Methyl-2-oxobutanoate + L-Alanine  (cytosol)
   Genes: bks:BBKW_1024

2. Pyruvate:2-Oxobutanoate Acetaldehydetransferase (Decarboxylating), EC 2.2.1.6
   Pyruvate + H+ + 2-Oxobutyrate <-> CO2 + 2-Aceto-2-hydroxybutanoate  (cytosol)

3. L-Isoleucine:NAD+ oxidoreductase(deaminating), EC 1.4.1.9
   L-Isoleucine + H2O + NAD <-> 3MOP + NADH + NH3 + H+  (cytosol)